KBase model GCF_000317675.1: Oxidative Phosphorylation
Organism: Cyanobacterium aponinum PCC 10605
15 reactions and 17 genes.
The model file names no subsystems; reactions are grouped by the subsystem or pathway that their identifiers have in BiGG, VMH, KEGG or MetaCyc, so a group may be only a fragment of its pathway.

1. quinone reductase, EC 1.6.5.2, 1.6.99.6
   NADPH + H+ + Ubiquinone-8 → NADP + Ubiquinol-8  (cytosol)
   Genes: CYAN10605_RS08115 and CYAN10605_RS07075 and CYAN10605_RS08120 and CYAN10605_RS16545 and CYAN10605_RS07065 and CYAN10605_RS07070

2. hydrogenase (ubiquinone-8: 2 protons), EC 1.18.99.1
   2 H+ [cytosol] + H2 [cytosol] + Ubiquinone-8 [cytosol] → 2 H+ [extracellular space] + Ubiquinol-8 [cytosol]
   Genes: CYAN10605_RS05695

3. succinate dehyrdogenase
   FADH2 + Ubiquinone-8 → FAD + H+ + Ubiquinol-8  (cytosol)
   Genes: CYAN10605_RS03810 and CYAN10605_RS13755

4. quinone reductase, EC 1.6.5.2, 1.6.5.3
   NADH + H+ + 2-Demethylmenaquinone 8 → NAD + 2-Demethylmenaquinol 8  (cytosol)
   Genes: CYAN10605_RS15210 and CYAN10605_RS03015

5. NADH dehydrogenase (demethylmenaquinone-8 & 2.8 protons), EC 1.6.5.3
   NADH [cytosol] + 3.8 H+ [cytosol] + 2-Demethylmenaquinone 8 [cytosol] ⇌ NAD [cytosol] + 2.8 H+ [extracellular space] + 2-Demethylmenaquinol 8 [cytosol]
   Genes: CYAN10605_RS08115 and CYAN10605_RS07075 and CYAN10605_RS08120 and CYAN10605_RS16545 and CYAN10605_RS07065 and CYAN10605_RS07070

6. NAD(P) transhydrogenase, EC 1.6.1.1
   NADH [cytosol] + NADP [cytosol] + 2 H+ [extracellular space] ⇌ NAD [cytosol] + NADPH [cytosol] + 2 H+ [cytosol]
   Genes: CYAN10605_RS15585 and CYAN10605_RS09105

7. lactate oxidation, EC 1.1.2.3
   L-Lactate + Ubiquinone-8 → Pyruvate + Ubiquinol-8  (cytosol)
   Genes: CYAN10605_RS09070

8. quinone reductase, EC 1.6.5.2, 1.6.99.6
   NADPH + H+ + 2-Demethylmenaquinone 8 → NADP + 2-Demethylmenaquinol 8  (cytosol)
   Genes: CYAN10605_RS08115 and CYAN10605_RS07075 and CYAN10605_RS08120 and CYAN10605_RS16545 and CYAN10605_RS07065 and CYAN10605_RS07070

9. Nitrate reductase (Ubiquinol-8), EC 1.7.99.4
   2 H+ [cytosol] + Nitrate [cytosol] + Ubiquinol-8 [cytosol] → H2O [cytosol] + 2 H+ [extracellular space] + Nitrite [cytosol] + Ubiquinone-8 [cytosol]
   Genes: CYAN10605_RS16235

10. Nitrate reductase (Menaquinol-8)
   2 H+ [cytosol] + Nitrate [cytosol] + Menaquinol 8 [cytosol] ⇌ H2O [cytosol] + 2 H+ [extracellular space] + Nitrite [cytosol] + Menaquinone 8 [cytosol]
   Genes: CYAN10605_RS16235

11. NADH dehydrogenase (menaquinone-8 & 0 protons), EC 1.6.5.3
   NADH + H+ + Menaquinone 8 → NAD + Menaquinol 8  (cytosol)
   Genes: CYAN10605_RS15210 and CYAN10605_RS03015

12. cytochrome oxidase bd (menaquinol-8: 2 protons)
   0.5 O2 [cytosol] + 2 H+ [cytosol] + Menaquinol 8 [cytosol] → H2O [cytosol] + 2 H+ [extracellular space] + Menaquinone 8 [cytosol]
   Genes: CYAN10605_RS05695 or CYAN10605_RS05700 or CYAN10605_RS01740

13. NADH dehydrogenase (menaquinone-8 & 2 protons), EC 1.6.5.3
   NADH [cytosol] + 3 H+ [cytosol] + Menaquinone 8 [cytosol] → NAD [cytosol] + 2 H+ [extracellular space] + Menaquinol 8 [cytosol]
   Genes: CYAN10605_RS08115 and CYAN10605_RS07075 and CYAN10605_RS08120 and CYAN10605_RS16545 and CYAN10605_RS07065 and CYAN10605_RS07070

14. NADPH Quinone Reductase (Menaquinone-8), EC 1.6.99.6
   NADPH + H+ + Menaquinone 8 → NADP + Menaquinol 8  (cytosol)
   Genes: CYAN10605_RS08115 and CYAN10605_RS07075 and CYAN10605_RS08120 and CYAN10605_RS16545 and CYAN10605_RS07065 and CYAN10605_RS07070

15. L-Lactate dehydrogenase (menaquinone), EC 1.1.2.3
   L-Lactate + Menaquinone 8 → Pyruvate + Menaquinol 8  (cytosol)
   Genes: CYAN10605_RS09070